blankName (saracardoso/Metabolic_Models): Beta-alanine metabolism
Organism: Homo sapiens
13 reactions and 19 genes.

reaction | equation | compartment | EC | gene rule | PMID
MAR04078 | H2O + O2 + spermine → 3-amino-propanal + H2O2 + spermidine | cytosol | 1.5.3.17 | SMOX | - Closed in the default model.
MAR04079 | 3-amino-propanal + H2O + NADP+ → beta-alanine + 2 H+ + NADPH | cytosol | 1.2.1.3 | ALDH3A2 or ALDH2 or ALDH1B1 or ALDH9A1 or ALDH7A1 | - Closed in the default model.
MAR04425 | ATP + beta-alanine + histidine → AMP + carnosine + H+ + PPi | cytosol | 6.3.2.11 | CARNS1 | 448355, 487087
MAR04427 | carnosine + H2O → beta-alanine + histidine | cytosol | 3.4.13.3, 3.4.13.20 | CNDP2 or CNDP1 | 2334521, 4026801 Closed in the default model.
MAR07993 | 3-amino-propanal + H2O + NAD+ → beta-alanine + 2 H+ + NADH | cytosol | 1.2.1.3 | ALDH3A2 or ALDH2 or ALDH1B1 or ALDH9A1 or ALDH7A1 | - Closed in the default model.
MAR07991 | H2O + O2 + spermidine → 1,3-diaminopropane + 4-aminobutanal + H2O2 | cytosol | - | - | -
MAR07992 | 1,3-diaminopropane + H2O + O2 → 3-amino-propanal + H+ + H2O2 + NH3 | cytosol | 1.4.3.6, 1.4.3.21, 1.4.3.22 | AOC1 or AOC3 or AOC2 | - Closed in the default model.
1, 3-Diaminopropane:Oxygen Oxidoreductase (Deaminating) | 1,3-diaminopropane + H2O + O2 → 3-amino-propanal + H2O2 + NH4+ | cytosol | 1.4.3.6 | AOC1 or AOC3 or AOC2 | 15035803, 8920635, 9653080 Closed in the default model.
MAR04689 | 4-aminobutanal + H2O + NAD+ → 4-aminobutyrate + 2 H+ + NADH | cytosol | - | ALDH9A1 | -
MAR04174 | aspartate + H+ → beta-alanine + CO2 | cytosol | 4.1.1.11, 4.1.1.15 | GAD1 or GAD2 | 10411630, 12887686, 1516767, 2878977, 6387051, 6707648 Closed in the default model.
MAR04330 | 3-oxopropanoate + glutamate ⇌ AKG + beta-alanine | mitochondria | 2.6.1.55, 2.6.1.19 | ABAT | 10447691, 23842, 3113494, 3132542, 4154214, 4719123, 7851425
MAR04347 | 3-ureidopropionate + H+ + H2O → beta-alanine + CO2 + NH3 | cytosol | 3.5.1.6 | UPB1 | 10542323, 15638804, 3678231 Closed in the default model.
MAR04735 | acrylyl-CoA + H2O ⇌ 3-hydroxypropionyl-CoA | mitochondria | 4.2.1.17 | HADHA and EHHADH and ECHS1 | 10671535